# Cardiolipin Biosynthesis CL(i-13:0/i-17:0/a-15:0/i-18:0)[rac] (PW475743)

Organism: Homo sapiens
Category: Metabolic

## Summary
Cardiolipin (CL) is an important component of the inner mitochondrial membrane where it constitutes about 20% of the total lipid composition. It is essential for the optimal function of numerous enzymes that are involved in mitochondrial energy metabolism (Wikipedia). Cardiolipin biosynthesis occurs mainly in the mitochondria, but there also exists an alternative synthesis route for CDP-diacylglycerol that takes place in the endoplasmic reticulum. This second route may supplement this pathway. All membrane-localized enzymes are coloured dark green in the image. First, dihydroxyacetone phosphate (or glycerone phosphate) from glycolysis is used by the cytosolic enzyme glycerol-3-phosphate dehydrogenase [NAD(+)] to synthesize sn-glycerol 3-phosphate. Second, the mitochondrial outer membrane enzyme glycerol-3-phosphate acyltransferase esterifies an acyl-group to the sn-1 position of sn-glycerol 3-phosphate to form 1-acyl-sn-glycerol 3-phosphate (lysophosphatidic acid or LPA). Third, the enzyme 1-acyl-sn-glycerol-3-phosphate acyltransferase converts LPA into phosphatidic acid (PA or 1,2-diacyl-sn-glycerol 3-phosphate) by esterifying an acyl-group to the sn-2 position of the glycerol backbone. PA is then transferred to the inner mitochondrial membrane to continue cardiolipin synthesis. Fourth, magnesium-dependent phosphatidate cytidylyltransferase catalyzes the conversion of PA into CDP-diacylglycerol. Fifth, CDP-diacylglycerol--glycerol-3-phosphate 3-phosphatidyltransferase synthesizes phosphatidylglycerophosphate (PGP). Sixth, phosphatidylglycerophosphatase and protein-tyrosine phosphatase dephosphorylates PGP to form phosphatidylglycerol (PG). Last, cardiolipin synthase catalyzes the synthesis of cardiolipin by transferring a phosphatidyl group from a second CDP-diacylglycerol to PG. It requires a divalent metal cation cofactor.

## Reactions among these elements
1. Dihydroxyacetone phosphate + NADH => Glycerol 3-phosphate + NAD; enzyme: Glycerol-3-phosphate dehydrogenase [NAD(+)], cytoplasmic (GPD1)
2. Isotridecanoyl-CoA + Glycerol 3-phosphate => Coenzyme A + LysoPA(i-13:0/0:0); enzyme: Glycerol-3-phosphate acyltransferase (GPAM)
3. LysoPA(i-13:0/0:0) + Isoheptadecanoyl-CoA => PA(i-13:0/i-17:0) + Coenzyme A; enzyme: 1-Acyl-sn-glycerol-3-phosphate acyltransferase epsilon (AGPAT5)
4. Cytidine triphosphate + PA(i-13:0/i-17:0) => Pyrophosphate + CDP-DG(i-13:0/i-17:0); enzyme: Phosphatidate cytidylyltransferase 2 (CDS2)
5. CDP-DG(i-13:0/i-17:0) + Glycerol 3-phosphate => PGP(i-13:0/i-17:0) + Cytidine monophosphate; enzyme: CDP-diacylglycerol--glycerol-3-phosphate 3-phosphatidyltransferase, mitochondrial (PGS1)

## Proteins
Glycerol-3-phosphate dehydrogenase [NAD(+)], cytoplasmic (GPD1, P21695); 1-Acyl-sn-glycerol-3-phosphate acyltransferase epsilon (AGPAT5, Q9NUQ2); Phosphatidate cytidylyltransferase 2 (CDS2, O95674); CDP-diacylglycerol--glycerol-3-phosphate 3-phosphatidyltransferase, mitochondrial (PGS1, Q32NB8); Phosphatidylglycerophosphatase and protein-tyrosine phosphatase 1 (PTPMT1, Q8WUK0); Cardiolipin synthase (CRLS1, Q9UJA2); Glycerol-3-phosphate acyltransferase

## Genes in the diagram
GPAM

## Metabolites
CDP-DG(a-15:0/i-18:0); CDP-DG(i-13:0/i-17:0); Coenzyme A; Cytidine monophosphate; Cytidine triphosphate; Dihydroxyacetone phosphate; Glycerol 3-phosphate; Hydrogen Ion; Isoheptadecanoyl-CoA; Isotridecanoyl-CoA; LysoPA(i-13:0/0:0); NAD; NADH; PA(i-13:0/i-17:0); PG(16:0/16:0); PGP(i-13:0/i-17:0); Phosphate; Pyrophosphate; Water

## References
PMID 16678169, PMID 21173190, PMID 22409430, PMID 18238778